salinosporamide A biosynthesis in an organism or community that the file does not name
Subsystem of BH (cumbof/muODE), a genome-scale metabolic model of an organism or community that the file does not name. It holds 11 reactions and 1 gene.

- Phosphate + Adenosine <=> Adenine + Ribose 1-phosphate in the cytosol. Adenosine:phosphate alpha-D-ribosyltransferase (EC 2.4.2.1), encoded by CP136423_1_2653.
- Phosphate + Deoxyadenosine <=> Adenine + deoxyribose-1-phosphate in the cytosol. Deoxyadenosine:orthophosphate ribosyltransferase (EC 2.4.2.1), encoded by CP136423_1_2653.
- Phosphate + Deoxyguanosine <=> Guanine + deoxyribose-1-phosphate in the cytosol. Deoxyguanosine:orthophosphate ribosyltransferase (EC 2.4.2.1), encoded by CP136423_1_2653.
- Phosphate + Guanosine <=> Ribose 1-phosphate + Guanine in the cytosol. guanosine:phosphate alpha-D-ribosyltransferase (EC 2.4.2.1), encoded by CP136423_1_2653.
- Phosphate + Inosine <=> Ribose 1-phosphate + HYXN in the cytosol. inosine:phosphate alpha-D-ribosyltransferase (EC 2.4.2.1), encoded by CP136423_1_2653.
- Phosphate + Deoxyinosine <=> HYXN + deoxyribose-1-phosphate in the cytosol. Deoxyinosine:orthophosphate ribosyltransferase (EC 2.4.2.1), encoded by CP136423_1_2653.
- Phosphate + Deoxyuridine <=> Uracil + deoxyribose-1-phosphate in the cytosol. deoxyuridine:orthophosphate 2-deoxy-D-ribosyltransferase (EC 2.4.2.3, 2.4.2.2), encoded by CP136423_1_2653.
- Phosphate + Nebularine <=> Ribose 1-phosphate + Purine in the cytosol. purine-nucleoside:phosphate ribosyltransferase (EC 2.4.2.1), encoded by CP136423_1_2653.
- Phosphate + N-Ribosylnicotinamide => H+ + Ribose 1-phosphate + Nicotinamide in the cytosol. N-Ribosylnicotinamide:orthophosphate ribosyltransferase (EC 2.4.2.1), encoded by CP136423_1_2653.
- Phosphate + Nicotinate D-ribonucleoside => H+ + Ribose 1-phosphate + Niacin in the cytosol. Nicotinate D-ribonucleoside:orthophosphate ribosyltransferase (EC 2.4.2.1), encoded by CP136423_1_2653.
- Phosphate + Xanthosine => Ribose 1-phosphate + XAN in the cytosol. Xanthosine:orthophosphate ribosyltransferase (EC 2.4.2.1), encoded by CP136423_1_2653.